Gut microbiome atlas model msp_0946: One carbon pool by folate
Organism: Collinsella intestinalis (metagenomic species pangenome msp_0946)
15 reactions.
The model file names no subsystems; reactions are grouped by the subsystem or pathway that their identifiers have in BiGG, VMH, KEGG or MetaCyc, so a group may be only a fragment of its pathway.

1. 5,6,7,8-Tetrahydrofolate:NAD+ oxidoreductase (rxn00684), EC 1.5.1.3
   NADH + H+ + Dihydrofolate → NAD + Tetrahydrofolate  (cytosol)

2. Formate:tetrahydrofolate ligase (ADP-forming) (rxn00690), EC 3.5.4.9, 6.3.4.3
   ATP + Formate + Tetrahydrofolate → ADP + Phosphate + 10-Formyltetrahydrofolate  (cytosol)

3. 5,10-Methenyltetrahydrofolate 5-hydrolase(decyclizing) (rxn01211), EC 3.5.4.9, 6.3.4.3
   H2O + 5-10-Methenyltetrahydrofolate ⇌ H+ + 10-Formyltetrahydrofolate  (cytosol)

4. 10-Formyltetrahydrofolate:L-methionyl-tRNA N-formyltransferase (rxn06538), EC 2.1.2.9
   10-Formyltetrahydrofolate + L-Methionyl-tRNA → H+ + Tetrahydrofolate + N-Formylmethionyl-tRNA  (cytosol)

5. dihydrofolate reductase (rxn12649), EC 1.5.1.3
   2 NADP + Tetrahydrofolate → 2 NADPH + 2 H+ + Folate  (cytosol)

6. 5,6,7,8-Tetrahydrofolate:NAD+ oxidoreductase (rxn14120), EC 1.5.1.3
   2 NAD + Tetrahydrofolate ⇌ 2 NADH + 2 H+ + Folate  (cytosol)

7. 5,6,7,8-Tetrahydrofolate:NADP+ oxidoreductase (rxn00686), EC 1.5.1.3
   NADPH + H+ + Dihydrofolate → NADP + Tetrahydrofolate  (cytosol)

8. 5,10-methylenetetrahydrofolate:NADP+ oxidoreductase (rxn00907), EC 1.5.1.5
   NADP + 5-10-Methylenetetrahydrofolate ⇌ NADPH + 5-10-Methenyltetrahydrofolate  (cytosol)

9. rxn03005, EC 2.1.2.2
   H2O + 5-10-Methenyltetrahydrofolate + GAR → 2 H+ + Tetrahydrofolate + N-Formyl-GAR  (cytosol)

10. Dihydrofolate:NAD+ oxidoreductase (rxn01601), EC 1.5.1.3
   NAD + Dihydrofolate → NADH + H+ + Folate  (cytosol)

11. Dihydrofolate:NADP+ oxidoreductase (rxn01602), EC 1.5.1.3
   NADP + Dihydrofolate → NADPH + H+ + Folate  (cytosol)

12. 5-Formyltetrahydrofolate cyclo-ligase (ADP-forming) (rxn01653), EC 6.3.3.2
   ATP + 5-Formyltetrahydrofolate → ADP + Phosphate + 5-10-Methenyltetrahydrofolate  (cytosol)

13. 5-Formiminotetrahydrofolate ammonia-lyase (cyclizing) (rxn01654), EC 4.3.1.4
   2 H+ + 5-Formiminotetrahydrofolate → NH3 + 5-10-Methenyltetrahydrofolate  (cytosol)

14. 5-Formyltetrahydrofolate:L-glutamate N-formiminotransferase (rxn02283), EC 2.1.2.5
   L-Glutamate + 5-Formyltetrahydrofolate → H+ + Tetrahydrofolate + N-Formyl-L-glutamate  (cytosol)

15. 5-methyltetrahydrofolate:NAD+ oxidoreductase (rxn04954), EC 1.5.1.20
   NADH + H+ + 5-10-Methylenetetrahydrofolate → NAD + 5-Methyltetrahydrofolate  (cytosol)